Cardiolipin Biosynthesis CL(18:1(9Z)/18:1(11Z)/22:5(4Z,7Z,10Z,13Z,16Z)/16:0) (SMP0094481, PW095502)

Organism: Rattus norvegicus
Category: Metabolic

Reactions and transport:
1. NADH + Dihydroxyacetone phosphate + Hydrogen Ion => NAD + Glycerol 3-phosphate; catalysed by Glycerol-3-phosphate dehydrogenase [NAD(+)], cytoplasmic (Gpd1l)
2. Oleoyl-CoA + Glycerol 3-phosphate => Coenzyme A + LPA(18:1(9Z)/0:0); catalysed by Glycerol-3-phosphate acyltransferase 2, mitochondrial (Gpat2)
3. LPA(18:1(9Z)/0:0) + cis-Vaccenoyl-CoA => Coenzyme A + PA(18:1(9Z)/18:1(11Z)); catalysed by 1-acylglycerol-3-phosphate O-acyltransferase 1
4. Transport: PA(18:1(9Z)/18:1(11Z)) [Mitochondrial Outer Membrane] => PA(18:1(9Z)/18:1(11Z)) [Mitochondrial Inner Membrane]
5. Cytidine triphosphate + PA(18:1(9Z)/18:1(11Z)) => CDP-DG(18:1(9Z)/18:1(11Z)) + Pyrophosphate; catalysed by Phosphatidate cytidylyltransferase (Cds2); EC 2.7.7.41
6. CDP-DG(18:1(9Z)/18:1(11Z)) + Glycerol 3-phosphate => Cytidine monophosphate + PGP(18:1(9Z)/18:1(11Z)); catalysed by CDP-diacylglycerol--glycerol-3-phosphate 3-phosphatidyltransferase (Pgs1); EC 2.7.8.5
7. Water + PGP(18:1(9Z)/18:1(11Z)) => PG(18:1(9Z)/18:1(11Z)) + Phosphate; catalysed by Phosphatidylglycerophosphatase and protein-tyrosine phosphatase 1 (Ptpmt1)
8. PG(18:1(9Z)/18:1(11Z)) + CDP-DG(22:5(4Z,7Z,10Z,13Z,16Z)/16:0) => Cytidine monophosphate + CL(18:1(9Z)/18:1(11Z)/22:5(4Z,7Z,10Z,13Z,16Z)/16:0); catalysed by Cardiolipin synthase (CMP-forming) (Crls1)

Linked pathways:
Glycolysis via Dihydroxyacetone phosphate

Proteins:
Phosphatidate cytidylyltransferase (Cds2, G3V8W2); Phosphatidylglycerophosphatase and protein-tyrosine phosphatase 1 (Ptpmt1, G3V7B6); CDP-diacylglycerol--glycerol-3-phosphate 3-phosphatidyltransferase (Pgs1, D4A5W8); Cardiolipin synthase (CMP-forming) (Crls1, Q5U2V5); Glycerol-3-phosphate dehydrogenase [NAD(+)] (Gpd1l, D3ZAP9); Glycerol-3-phosphate acyltransferase 2, mitochondrial (Gpat2, D3ZI76); 1-acylglycerol-3-phosphate O-acyltransferase 1

Metabolites:
CDP-DG(18:1(9Z)/18:1(11Z)); CDP-DG(22:5(4Z,7Z,10Z,13Z,16Z)/16:0); CL(18:1(9Z)/18:1(11Z)/22:5(4Z,7Z,10Z,13Z,16Z)/16:0); Coenzyme A; Cytidine monophosphate; Cytidine triphosphate; Dihydroxyacetone phosphate; Glycerol 3-phosphate; Hydrogen Ion; LPA(18:1(9Z)/0:0); NAD; NADH; Oleoyl-CoA; PA(18:1(9Z)/18:1(11Z)); PG(18:1(9Z)/18:1(11Z)); PGP(18:1(9Z)/18:1(11Z)); Phosphate; Pyrophosphate; Water; cis-Vaccenoyl-CoA

Summary:
Cardiolipin (CL) is an important component of the inner mitochondrial membrane where it constitutes about 20% of the total lipid composition. It is essential for the optimal function of numerous enzymes that are involved in mitochondrial energy metabolism (Wikipedia). Cardiolipin biosynthesis occurs mainly in the mitochondria, but there also exists an alternative synthesis route for CDP-diacylglycerol that takes place in the endoplasmic reticulum. This second route may supplement this pathway. All membrane-localized enzymes are coloured dark green in the image. First, dihydroxyacetone phosphate (or glycerone phosphate) from glycolysis is used by the cytosolic enzyme glycerol-3-phosphate dehydrogenase [NAD(+)] to synthesize sn-glycerol 3-phosphate. Second, the mitochondrial outer membrane enzyme glycerol-3-phosphate acyltransferase esterifies an acyl-group to the sn-1 position of sn-glycerol 3-phosphate to form 1-acyl-sn-glycerol 3-phosphate (lysophosphatidic acid or LPA). Third, the enzyme 1-acyl-sn-glycerol-3-phosphate acyltransferase converts LPA into phosphatidic acid (PA or 1,2-diacyl-sn-glycerol 3-phosphate) by esterifying an acyl-group to the sn-2 position of the glycerol backbone. PA is then transferred to the inner mitochondrial membrane to continue cardiolipin synthesis. Fourth, magnesium-dependent phosphatidate cytidylyltransferase catalyzes the conversion of PA into CDP-diacylglycerol. Fifth, CDP-diacylglycerol--glycerol-3-phosphate 3-phosphatidyltransferase synthesizes phosphatidylglycerophosphate (PGP). Sixth, phosphatidylglycerophosphatase and protein-tyrosine phosphatase dephosphorylates PGP to form phosphatidylglycerol (PG). Last, cardiolipin synthase catalyzes the synthesis of cardiolipin by transferring a phosphatidyl group from a second CDP-diacylglycerol to PG. It requires a divalent metal cation cofactor.